Lipoic acid metabolism - Sinorhizobium meliloti BL225C
KEGG pathway smq00785
Organism: Sinorhizobium meliloti BL225C (Prokaryotes > Bacteria > Alphaproteobacteria > Sinorhizobium)
Derived from the reference map by orthology, which does not show that the pathway is active here.
Only part of this genome's gene assignments is listed here.
Class: Metabolism > Metabolism of cofactors and vitamins

Pyruvate oxidation, pyruvate => acetyl-CoA (module M00307, complete in this genome):
1. Pyruvate + Thiamin diphosphate => 2-(alpha-Hydroxyethyl)thiamine diphosphate. Pyruvate + Thiamin diphosphate <=> 2-(alpha-Hydroxyethyl)thiamine diphosphate + CO2 (R00014, EC 1.2.4.1). Catalysed by pyruvate dehydrogenase E1 component subunit alpha: SinmeB_1075; pyruvate dehydrogenase E1 component subunit beta: SinmeB_1076.
2. 2-(alpha-Hydroxyethyl)thiamine diphosphate + Enzyme N6-(lipoyl)lysine <=> [Dihydrolipoyllysine-residue acetyltransferase] S-acetyldihydrolipoyllysine + Thiamin diphosphate (R03270, EC 1.2.4.1). Catalysed by pyruvate dehydrogenase E1 component subunit alpha: SinmeB_1075; pyruvate dehydrogenase E1 component subunit beta: SinmeB_1076.
3. [Dihydrolipoyllysine-residue acetyltransferase] S-acetyldihydrolipoyllysine => Acetyl-CoA + Enzyme N6-(dihydrolipoyl)lysine. Acetyl-CoA + Enzyme N6-(dihydrolipoyl)lysine <=> CoA + [Dihydrolipoyllysine-residue acetyltransferase] S-acetyldihydrolipoyllysine (R02569, EC 2.3.1.12). Catalysed by pyruvate dehydrogenase E2 component (dihydrolipoyllysine-residue acetyltransferase): SinmeB_1077.
* Alternative to steps 1-3: Pyruvate => Acetyl-CoA. Pyruvate + CoA + NAD+ <=> Acetyl-CoA + CO2 + NADH + H+ (R00209, EC 1.2.1.104). Catalysed by pyruvate dehydrogenase E1 component subunit alpha: SinmeB_1075; pyruvate dehydrogenase E1 component subunit beta: SinmeB_1076; dihydrolipoyl dehydrogenase: SinmeB_1080, SinmeB_2765, SinmeB_2875; pyruvate dehydrogenase E2 component (dihydrolipoyllysine-residue acetyltransferase): SinmeB_1077.
4. Enzyme N6-(dihydrolipoyl)lysine <=> Enzyme N6-(lipoyl)lysine. Enzyme N6-(dihydrolipoyl)lysine + NAD+ <=> Enzyme N6-(lipoyl)lysine + NADH + H+ (R07618, EC 1.8.1.4). Catalysed by dihydrolipoyl dehydrogenase: SinmeB_1080, SinmeB_2765, SinmeB_2875.

Further reactions:
* Dihydrolipoylprotein <=> Lipoylprotein. Dihydrolipoylprotein + NAD+ <=> Lipoylprotein + NADH + H+ (R03815, EC 1.8.1.4). Catalysed by dihydrolipoyl dehydrogenase: SinmeB_1080, SinmeB_2765, SinmeB_2875.
* Links Enzyme N6-(dihydrolipoyl)lysine + 2-Methylpropanoyl-CoA and [Dihydrolipoyllysine-residue (2-methylpropanoyl)transferase] S-(2-methylpropanoyl)dihydrolipoyllysine. 2-Methylpropanoyl-CoA + Enzyme N6-(dihydrolipoyl)lysine <=> CoA + [Dihydrolipoyllysine-residue (2-methylpropanoyl)transferase] S-(2-methylpropanoyl)dihydrolipoyllysine (R02662, EC 2.3.1.168). Catalysed by 2-oxoisovalerate dehydrogenase E2 component (dihydrolipoyl transacylase): SinmeB_2764.
* Links Enzyme N6-(dihydrolipoyl)lysine + (S)-2-Methylbutanoyl-CoA and [Dihydrolipoyllysine-residue (2-methylpropanoyl)transferase] S-(2-methylbutanoyl)dihydrolipoyllysine. (S)-2-Methylbutanoyl-CoA + Enzyme N6-(dihydrolipoyl)lysine <=> CoA + [Dihydrolipoyllysine-residue (2-methylpropanoyl)transferase] S-(2-methylbutanoyl)dihydrolipoyllysine (R03174, EC 2.3.1.168). Catalysed by 2-oxoisovalerate dehydrogenase E2 component (dihydrolipoyl transacylase): SinmeB_2764.
* Links Enzyme N6-(dihydrolipoyl)lysine + 3-Methylbutanoyl-CoA and [Dihydrolipoyllysine-residue (2-methylpropanoyl)transferase] S-(3-methylbutanoyl)dihydrolipoyllysine. 3-Methylbutanoyl-CoA + Enzyme N6-(dihydrolipoyl)lysine <=> CoA + [Dihydrolipoyllysine-residue (2-methylpropanoyl)transferase] S-(3-methylbutanoyl)dihydrolipoyllysine (R04097, EC 2.3.1.168). Catalysed by 2-oxoisovalerate dehydrogenase E2 component (dihydrolipoyl transacylase): SinmeB_2764.
* 2-Oxoglutarate + Thiamin diphosphate => 3-Carboxy-1-hydroxypropyl-ThPP. 2-Oxoglutarate + Thiamin diphosphate <=> 3-Carboxy-1-hydroxypropyl-ThPP + CO2 (R00621, EC 1.2.4.2). Catalysed by 2-oxoglutarate dehydrogenase E1 component: SinmeB_2880.
* 3-Carboxy-1-hydroxypropyl-ThPP + Enzyme N6-(lipoyl)lysine <=> [Dihydrolipoyllysine-residue succinyltransferase] S-succinyldihydrolipoyllysine + Thiamin diphosphate (R03316, EC 1.2.4.2). Catalysed by 2-oxoglutarate dehydrogenase E1 component: SinmeB_2880.
* Links Thiamin diphosphate + 3-Methyl-2-oxobutanoic acid and 2-Methyl-1-hydroxypropyl-ThPP. 3-Methyl-2-oxobutanoic acid + Thiamin diphosphate <=> 2-Methyl-1-hydroxypropyl-ThPP + CO2 (R07599, EC 1.2.4.4). Catalysed by 2-oxoisovalerate dehydrogenase E1 component subunit alpha: SinmeB_2762; 2-oxoisovalerate dehydrogenase E1 component subunit beta: SinmeB_2763; 2-oxoisovalerate dehydrogenase E1 component: SinmeB_4646.
* Links 2-Methyl-1-hydroxypropyl-ThPP + Enzyme N6-(lipoyl)lysine and Thiamin diphosphate + [Dihydrolipoyllysine-residue (2-methylpropanoyl)transferase] S-(2-methylpropanoyl)dihydrolipoyllysine. 2-Methyl-1-hydroxypropyl-ThPP + Enzyme N6-(lipoyl)lysine <=> [Dihydrolipoyllysine-residue (2-methylpropanoyl)transferase] S-(2-methylpropanoyl)dihydrolipoyllysine + Thiamin diphosphate (R07600, EC 1.2.4.4). Catalysed by 2-oxoisovalerate dehydrogenase E1 component subunit alpha: SinmeB_2762; 2-oxoisovalerate dehydrogenase E1 component subunit beta: SinmeB_2763; 2-oxoisovalerate dehydrogenase E1 component: SinmeB_4646.
* Links Thiamin diphosphate + 4-Methyl-2-oxopentanoate and 3-Methyl-1-hydroxybutyl-ThPP. 4-Methyl-2-oxopentanoate + Thiamin diphosphate <=> 3-Methyl-1-hydroxybutyl-ThPP + CO2 (R07601, EC 1.2.4.4). Catalysed by 2-oxoisovalerate dehydrogenase E1 component subunit alpha: SinmeB_2762; 2-oxoisovalerate dehydrogenase E1 component subunit beta: SinmeB_2763; 2-oxoisovalerate dehydrogenase E1 component: SinmeB_4646.
* Links 3-Methyl-1-hydroxybutyl-ThPP + Enzyme N6-(lipoyl)lysine and Thiamin diphosphate + [Dihydrolipoyllysine-residue (2-methylpropanoyl)transferase] S-(3-methylbutanoyl)dihydrolipoyllysine. 3-Methyl-1-hydroxybutyl-ThPP + Enzyme N6-(lipoyl)lysine <=> [Dihydrolipoyllysine-residue (2-methylpropanoyl)transferase] S-(3-methylbutanoyl)dihydrolipoyllysine + Thiamin diphosphate (R07602, EC 1.2.4.4). Catalysed by 2-oxoisovalerate dehydrogenase E1 component subunit alpha: SinmeB_2762; 2-oxoisovalerate dehydrogenase E1 component subunit beta: SinmeB_2763; 2-oxoisovalerate dehydrogenase E1 component: SinmeB_4646.
* Links Thiamin diphosphate + (S)-3-Methyl-2-oxopentanoic acid and 2-Methyl-1-hydroxybutyl-ThPP. (S)-3-Methyl-2-oxopentanoic acid + Thiamin diphosphate <=> 2-Methyl-1-hydroxybutyl-ThPP + CO2 (R07603, EC 1.2.4.4). Catalysed by 2-oxoisovalerate dehydrogenase E1 component subunit alpha: SinmeB_2762; 2-oxoisovalerate dehydrogenase E1 component subunit beta: SinmeB_2763; 2-oxoisovalerate dehydrogenase E1 component: SinmeB_4646.
* Links 2-Methyl-1-hydroxybutyl-ThPP + Enzyme N6-(lipoyl)lysine and Thiamin diphosphate + [Dihydrolipoyllysine-residue (2-methylpropanoyl)transferase] S-(2-methylbutanoyl)dihydrolipoyllysine. 2-Methyl-1-hydroxybutyl-ThPP + Enzyme N6-(lipoyl)lysine <=> [Dihydrolipoyllysine-residue (2-methylpropanoyl)transferase] S-(2-methylbutanoyl)dihydrolipoyllysine + Thiamin diphosphate (R07604, EC 1.2.4.4). Catalysed by 2-oxoisovalerate dehydrogenase E1 component subunit alpha: SinmeB_2762; 2-oxoisovalerate dehydrogenase E1 component subunit beta: SinmeB_2763; 2-oxoisovalerate dehydrogenase E1 component: SinmeB_4646.
* [Dihydrolipoyllysine-residue succinyltransferase] S-glutaryldihydrolipoyllysine => Enzyme N6-(dihydrolipoyl)lysine + Glutaryl-CoA. Glutaryl-CoA + Enzyme N6-(dihydrolipoyl)lysine <=> CoA + [Dihydrolipoyllysine-residue succinyltransferase] S-glutaryldihydrolipoyllysine (R02571, EC 2.3.1.61). Catalysed by 2-oxoglutarate dehydrogenase E2 component (dihydrolipoamide succinyltransferase): SinmeB_2879, SinmeB_4647.
* [Dihydrolipoyllysine-residue succinyltransferase] S-succinyldihydrolipoyllysine => Succinyl-CoA + Enzyme N6-(dihydrolipoyl)lysine. Succinyl-CoA + Enzyme N6-(dihydrolipoyl)lysine <=> CoA + [Dihydrolipoyllysine-residue succinyltransferase] S-succinyldihydrolipoyllysine (R02570, EC 2.3.1.61). Catalysed by 2-oxoglutarate dehydrogenase E2 component (dihydrolipoamide succinyltransferase): SinmeB_2879, SinmeB_4647.

Modules complete in this genome:
* Pyruvate oxidation, pyruvate => acetyl-CoA (M00307)
